One subsystem of 338188.169 (emmamglass/ProbioticsAndWomensHealth), a genome-scale metabolic model of Bacteroides finegoldii: 23 reactions and 36 genes.
The model file names no subsystems; reactions are grouped by the subsystem or pathway that their identifiers have in BiGG, VMH, KEGG or MetaCyc, so a group may be only a fragment of its pathway.
Gene identifiers with a prefix, such as alq:C7Y71_010105, appear to be sequence matches in KEGG and can belong to other species.

1. Serine Acetyltransferase, EC 2.3.1.30
   Acetyl-CoA + L-Serine ⇌ CoA + O-Acetyl-L-serine  (cytosol)
   Genes: alq:C7Y71_010105 or ajo:RZ95_16635 or bxy:BXY_23850 or vga:BSQ33_11960

2. Cysteine Synthase, EC 2.5.1.47, 2.5.1.65
   H2S + O-Acetyl-L-serine → Acetate + L-Cysteine  (cytosol)
   Genes: pfla:Pflav_073950 or bxy:BXY_14970 or bcae:A4V03_17920

3. L-Cysteine Hydrogen-Sulfide-Lyase (Deaminating; Pyruvate-Forming), EC 4.1.99.1, 4.4.1.1, 4.4.1.28
   H2O + L-Cysteine → NH3 + Pyruvate + H+ + H2S  (cytosol)
   Genes: mvu:Metvu_0638 or bth:BT_4138

4. L-Cystine L-Cysteine-Lyase (Deaminating), EC 4.4.1.1, 4.4.1.8
   L-Cystine + H2O ⇌ Thiocysteine + NH3 + Pyruvate  (cytosol)
   Genes: bth:BT_4138

5. O-Acetyl-L-Homoserine:Hydrogen Sulfide S-(3-Amino-3-Carboxypropyl)Transferase, EC 2.5.1.49, 4.2.99.10
   H2S + O-Acetyl-L-homoserine → Homocysteine + Acetate  (cytosol)
   Genes: bxy:BXY_09990 or bth:BT_1923

6. 5-Methyltetrahydrofolate:L-homocysteine S-methyltransferase, EC 2.1.1.13
   Homocysteine + 5-Methyltetrahydrofolate ⇌ L-Methionine + Tetrahydrofolate  (cytosol)
   Genes: bxy:BXY_41870 or parc:CI960_12965 or daa:AKL17_2636

7. L-Methionine methanethiol-lyase (deaminating), EC 4.4.1.11
   L-Methionine + H2O → 2-Oxobutyrate + MTTL + NH3  (cytosol)
   Genes: cbi:CLJ_B0032

8. L-methionine:oxidized-thioredoxin S-oxidoreductase, EC 1.8.4.13, 1.8.4.14
   H2O + L-Methionine + trdox ⇌ L-Methionine S-oxide + trdrd  (cytosol)
   Genes: bcae:A4V03_12705

9. Methionine Adenosyltransferase, EC 2.5.1.6
   H2O + ATP + L-Methionine → Phosphate + PPi + S-Adenosyl-L-methionine + H+  (cytosol)
   Genes: bcae:A4V03_18450

10. DNA (cytosine-5-)-methyltransferase, EC 2.1.1.37
   DNA cytosine + S-Adenosyl-L-methionine ⇌ DNA 5-methylcytosine + S-Adenosyl-homocysteine + H+  (cytosol)
   Genes: ank:AnaeK_3948 or ebh:BSEPE_1405 or fpra:CG447_12375 or mani:DP067_03585 or esu:EUS_06770 or flm:MY04_0657 or tsu:Tresu_1987

11. S-Adenosyl-L-homocysteine homocysteinylribohydrolase, EC 3.2.2.9
   H2O + S-Adenosyl-homocysteine ⇌ S-Ribosylhomocysteine + Adenine  (cytosol)
   Genes: bxy:BXY_35620

12. 5'-methylthioadenosine nucleosidase, EC 3.2.2.16, 3.2.2.9
   5-Methylthioadenosine + H2O ⇌ 5-Methylthio-D-ribose + Adenine  (cytosol)
   Genes: bxy:BXY_35620

13. S-Methyl-5'-Thioadenosine:Phosphate S-Methyl-5-Thio-Alpha-D-Ribosyl-Transferase, EC 2.4.2.28
   methylthioribose-1-phosphate + Adenine → Phosphate + 5-Methylthioadenosine  (cytosol)
   Genes: thef:E1B22_09150

14. ADENOSYLHOMOCYSTEINASE-RXN, EC 3.3.1.1
   H2O + S-Adenosyl-homocysteine ⇌ Homocysteine + Adenosine  (cytosol)
   Genes: bxy:BXY_19150

15. CGT, EC 2.6.1.1, 2.6.1.3
   Mercaptopyruvate + L-Glutamate ⇌ 2-Oxoglutarate + L-Cysteine  (cytosol)
   Genes: bxy:BXY_44850 or tro:trd_A0452 or metf:CFE53_03530 or bcac:CGC64_00870

16. L-Cysteate:2-oxoglutarate aminotransferase, EC 2.6.1.1
   L-Cysteate + 2-Oxoglutarate ⇌ 3-Sulfopyruvate + L-Glutamate  (cytosol)
   Genes: bxy:BXY_44850 or tro:trd_A0452 or metf:CFE53_03530 or bcac:CGC64_00870

17. 3-Sulfino-L-Alanine:2-Oxoglutarate Aminotransferase, EC 2.6.1.1
   3-Sulfinoalanine + 2-Oxoglutarate ⇌ 3-Sulfinopyruvate + L-Glutamate  (cytosol)
   Genes: bxy:BXY_44850 or tro:trd_A0452 or metf:CFE53_03530 or bcac:CGC64_00870

18. (R)-2-hydroxyacid:NAD+ oxidoreductase, EC 1.1.1.272, 1.1.1.337
   (2R)-3-Sulfolactate + NAD ⇌ NADH + H+ + 3-Sulfopyruvate  (cytosol)
   Genes: bth:BT_3911 or bxy:BXY_17090

19. Beta-cystathionase, EC 4.4.1.8
   (2R)-2-azaniumyl-4-{[(2R)-2-azaniumyl-2-carboxylatoethyl]sulfanyl}butanoate + H2O → NH3 + Pyruvate + Homocysteine  (cytosol)
   Genes: bth:BT_4138

20. L-Serine hydro-lyase (deaminating), EC 4.3.1.17
   L-Serine ⇌ Dehydroalanine + H2O  (cytosol)
   Genes: btho:Btheta7330_03318

21. Homoserine O-Succinyltransferase, EC 2.3.1.46
   L-Homoserine + Succinyl-CoA → O-Succinyl-L-homoserine + CoA  (cytosol)
   Genes: bcac:CGC64_00860

22. Acetyl-CoA:L-homoserine O-acetyltransferase, EC 2.3.1.31
   Acetyl-CoA + L-Homoserine → CoA + O-Acetyl-L-homoserine  (cytosol)
   Genes: bcac:CGC64_00860

23. 3-Sulfino-L-alanine 4-carboxy-lyase, EC 4.1.1.12
   3-Sulfinoalanine + H+ ⇌ Sulfur dioxide + L-Alanine  (cytosol)
   Genes: bcac:CGC64_12685

Genes: bxy:BXY_09990, bth:BT_1923, cbi:CLJ_B0032, alq:C7Y71_010105, ajo:RZ95_16635, bxy:BXY_23850, vga:BSQ33_11960, mvu:Metvu_0638, bth:BT_4138, bxy:BXY_44850, tro:trd_A0452, metf:CFE53_03530, bcac:CGC64_00870, ank:AnaeK_3948, ebh:BSEPE_1405, fpra:CG447_12375, mani:DP067_03585, esu:EUS_06770, flm:MY04_0657, tsu:Tresu_1987, bcae:A4V03_12705, bxy:BXY_41870, parc:CI960_12965, daa:AKL17_2636, pfla:Pflav_073950, bxy:BXY_14970, bcae:A4V03_17920, btho:Btheta7330_03318, bth:BT_3911, bxy:BXY_17090, bxy:BXY_35620, thef:E1B22_09150, bxy:BXY_19150, bcac:CGC64_00860, bcac:CGC64_12685, bcae:A4V03_18450

Subsystem: Cysteine and methionine metabolism